Phenylalanine metabolism in Bacillus cereus BAG1X1 3
Subsystem of AGORA2 Bacillus cereus BAG1X1 3, a genome-scale metabolic model of Bacillus cereus BAG1X1 3, version 2.01. It holds 20 reactions and 43 genes.

1. 3-deoxy-D-arabino-heptulosonate 7-phosphate synthetase, EC 4.1.2.15
   D-Erythrose 4-phosphate + Water + Phosphoenolpyruvate -> 2-Dehydro-3-deoxy-D-arabino-heptonate 7-phosphate + hydrogenphosphate  (cytosol)
   Genes: unknown gene and (ICG_RS04460 or ICG_RS13270) and unknown gene
   MetaNetX MNXR1486

2. 3-dehydroquinate synthase, EC 4.2.3.4
   2-Dehydro-3-deoxy-D-arabino-heptonate 7-phosphate -> 3-Dehydroquinate + hydrogenphosphate  (cytosol)
   Genes: WP_000427692.1 or ICG_RS19665
   MetaNetX MNXR1594

3. 3-dehydroquinate dehydratase, irreversible, EC 4.2.1.10
   3-Dehydroquinate -> 3-Dehydroshikimate + Water  (cytosol)
   Genes: ICG_RS06780 or WP_000735138.1
   MetaNetX MNXR55233

4. 3-Dehydroshikimate hydro-lyase, EC 4.2.1.118
   3-Dehydroshikimate -> Protocatechuate + Water  (cytosol)
   Genes: WP_000877701.1
   MetaNetX MNXR68718

5. shikimate dehydrogenase, EC 1.1.1.25
   3-Dehydroshikimate + proton + Nicotinamide adenine dinucleotide phosphate - reduced <-> Nicotinamide adenine dinucleotide phosphate + Shikimate  (cytosol)
   Genes: ICG_RS06110 or WP_000812069.1
   MetaNetX MNXR55917

6. shikimate kinase, EC 2.7.1.71
   ATP + Shikimate -> ADP + proton + Shikimate 5-phosphate  (cytosol)
   Genes: 1053172.3.1317_1.peg
   MetaNetX MNXR4842

7. 3-phosphoshikimate 1-carboxyvinyltransferase, EC 2.5.1.19
   Phosphoenolpyruvate + Shikimate 5-phosphate <-> 5-O-(1-Carboxyvinyl)-3-phosphoshikimate + hydrogenphosphate  (cytosol)
   Genes: 1053172.3.2699.peg or 1053172.3.4026.peg
   MetaNetX MNXR4464

8. chorismate synthase, EC 4.2.3.5
   5-O-(1-Carboxyvinyl)-3-phosphoshikimate -> chorismate + hydrogenphosphate  (cytosol)
   Genes: 1053172.3.2696_9.peg or 1053172.3.4030_9.peg
   MetaNetX MNXR1160

9. chorismate mutase, EC 5.4.99.5
   chorismate -> Prephenate  (cytosol)
   Genes: 1053172.3.2695_10.peg or 1053172.3.879_10.peg
   MetaNetX MNXR1159

10. L-arogenate aminotransferase
   L-Arogenate + 2-Oxoglutarate <-> L-glutamate + Prephenate  (cytosol)
   Genes: ICG_RS20465 or WP_000449698.1

11. Phenylalanine Transaminase, EC 2.6.1.1, 2.6.1.42, 2.6.1.5, 2.6.1.57, 2.6.1.58, 2.6.1.9
   2-Oxoglutarate + L-phenylalanine <-> L-glutamate + keto-phenylpyruvate  (cytosol)
   Genes: 1053172.3.1866_21.peg or 1053172.3.2591_21.peg or 1053172.3.2697_17_20.peg or 1053172.3.2697_17_20.peg or 1053172.3.2939_21.peg or 1053172.3.2998_21.peg or 1053172.3.3068_21.peg or 1053172.3.3079_21.peg or 1053172.3.3626_21.peg or 1053172.3.4000_16_21.peg or 1053172.3.4000_16_21.peg or 1053172.3.4028_17_20.peg or 1053172.3.4028_17_20.peg or 1053172.3.659_21.peg or 1053172.3.664_21.peg
   Rhea 25155; KEGG R00694; MetaNetX MNXR102631

12. D-Phenylalanine:2-oxoglutarate aminotransferase
   2-Oxoglutarate + D-Phenylalanine <-> D-Glutamate + keto-phenylpyruvate  (cytosol)
   Genes: WP_000648380.1 or WP_002077948.1

13. Phenylpyruvate:Oxygen Oxidoreductase (Hydroxylating, Decarboxylating), EC 1.13.11.27
   O2 + keto-phenylpyruvate -> 2-Hydroxyphenylacetate + Carbon dioxide  (cytosol)
   Genes: (ICG_RS25860 or WP_000810917.1) or (ICG_RS25860 or WP_000810917.1)
   Rhea 31110; KEGG R01372; MetaNetX MNXR103126

14. L-arogenate:2-oxoglutarate aminotransferase, EC 2.6.1.57
   L-Arogenate + Oxaloacetate <-> L-aspartate + Prephenate  (cytosol)
   Genes: 1053172.3.1866_21.peg or 1053172.3.2591_21.peg or 1053172.3.2697_17_20.peg or 1053172.3.2697_17_20.peg or 1053172.3.2939_21.peg or 1053172.3.2998_21.peg or 1053172.3.3068_21.peg or 1053172.3.3079_21.peg or 1053172.3.3626_21.peg or 1053172.3.4000_16_21.peg or 1053172.3.4000_16_21.peg or 1053172.3.4028_17_20.peg or 1053172.3.4028_17_20.peg or 1053172.3.659_21.peg or 1053172.3.664_21.peg
   MetaNetX MNXR8691

15. prephenate dehydratase, EC 4.2.1.51
   proton + Prephenate -> Carbon dioxide + Water + keto-phenylpyruvate  (cytosol)
   Genes: 1053172.3.1120_13.peg
   MetaNetX MNXR4404

16. 3,4-dihydroxy-L-phenylalanine:oxygen oxidoreductase (deaminating)
   2 L-dopa <-> 2 3-(4-hydroxyphenyl)pyruvate + 2 Ammonium  (cytosol)
   Genes: WP_000120598.1

17. HMR_6802, EC 2.1.1.-
   N-methyltyraminium + S-Adenosyl-L-methionine -> Hordenine + S-Adenosyl-L-homocysteine + proton  (cytosol)
   Genes: WP_000428761.1 or ICG_RS21295
   KEGG R03943

18. 2-oxopent-4-enoate hydratase, EC 4.2.1.80
   Water + 2-Oxopent-4-enoate -> 4-Hydroxy-2-oxopentanoate  (cytosol)
   Genes: WP_000905637.1
   MetaNetX MNXR69594

19. 4-hydroxy-2-oxopentanoate aldolase, EC 4.1.3.39
   4-Hydroxy-2-oxopentanoate -> Acetaldehyde + Pyruvate  (cytosol)
   Genes: (ICG_RS17315 or WP_001254083.1) or (WP_001254083.1 or ICG_RS17315)
   MetaNetX MNXR2997

20. L-Phenylalanine ammonia-lyase
   L-phenylalanine <-> trans-Cinnamate + Ammonium  (cytosol)
   Genes: WP_000631869.1 or ICG_RS10035

Genes: 1053172.3.2695_10.peg, 1053172.3.879_10.peg, 1053172.3.2696_9.peg, 1053172.3.4030_9.peg, ICG_RS04460, ICG_RS13270, WP_000120598.1, WP_000427692.1, ICG_RS19665, ICG_RS06780, WP_000735138.1, WP_000877701.1, WP_000428761.1, ICG_RS21295, ICG_RS17315, WP_001254083.1, ICG_RS20465, WP_000449698.1, 1053172.3.1866_21.peg, 1053172.3.2591_21.peg, 1053172.3.2697_17_20.peg, 1053172.3.2939_21.peg, 1053172.3.2998_21.peg, 1053172.3.3068_21.peg, 1053172.3.3079_21.peg, 1053172.3.3626_21.peg, 1053172.3.4000_16_21.peg, 1053172.3.4028_17_20.peg, 1053172.3.659_21.peg, 1053172.3.664_21.peg, WP_000905637.1, WP_000648380.1, WP_002077948.1, 1053172.3.1120_13.peg, ICG_RS25860, WP_000810917.1, 1053172.3.2699.peg, 1053172.3.4026.peg, WP_000631869.1, ICG_RS10035, ICG_RS06110, WP_000812069.1, 1053172.3.1317_1.peg